One subsystem of AGORA2 Staphylococcus epidermidis VCU071, a genome-scale metabolic model of Staphylococcus epidermidis VCU071, version 2.01: 9 reactions and 14 genes.

1. D-Arabinonate hydro-lyase
   D-Arabinonate <=> 2-Dehydro-3-deoxy-D-xylonate + H2O  (cytosol)
   Genes: WP_002474579.1

2. L-arabinitol:NADP oxidoreductase, EC 1.1.1.21
   L-arabinitol + NADP+ <=> L-arabinose + H+ + NADPH  (cytosol)
   Genes: SEVCU071_RS03450 or SEVCU071_RS01040

3. L-arabinose isomerase, EC 5.3.1.4
   L-arabinose <=> L-Ribulose  (cytosol)
   Genes: SEVCU071_RS05685 or WP_002474638.1 or WP_002474018.1

4. 2-dehydro-3-deoxygluconokinase, EC 2.7.1.178, 2.7.1.45
   2-Dehydro-3-deoxy-D-gluconate + ATP => 2-Dehydro-3-deoxy-D-gluconate 6-phosphate + ADP + H+  (cytosol)
   Genes: SEVCU071_RS01665

5. D ribose aldose ketose isomerase
   D-ribose <=> D-ribulose  (cytosol)
   Genes: WP_002473630.1 or SEVCU071_RS08465

6. L-Galactono-1,4-lactone:oxygen 3-oxidoreductase
   L-Galactono-1,4-lactone + O2 <=> L-ascorbate + Hydrogen peroxide + H+  (cytosol)
   Genes: WP_002474692.1

7. ATP:D-galacturonate 1-phosphotransferase
   ATP + D-Galacturonate <=> ADP + D-Galacturonate 1-phosphate  (cytosol)
   Genes: WP_002446596.1

8. L-ribulose-5-phosphate 3-epimerase, EC 5.1.3.22, 5.-.-.-
   L-Ribulose 5-phosphate <=> L-Xylulose 5-phosphate  (cytosol)
   Genes: 904325.3.149_38.peg

9. xylose isomerase, EC 5.3.1.5
   aldehydo-D-xylose <=> D-xylulose  (cytosol)
   Genes: EQW00_RS09345 or SEVCU071_RS02485

Subsystem: Pentose and glucuronate interconversions